Cardiolipin Biosynthesis CL(8:0/12:0/i-12:0/16:0) (SMP0227313)

Organism: Homo sapiens
Category: Metabolite Pathway / Metabolic

Description:
Cardiolipin (CL) is an important component of the inner mitochondrial membrane where it constitutes about 20% of the total lipid composition. It is essential for the optimal function of numerous enzymes that are involved in mitochondrial energy metabolism (Wikipedia). Cardiolipin biosynthesis occurs mainly in the mitochondria, but there also exists an alternative synthesis route for CDP-diacylglycerol that takes place in the endoplasmic reticulum. This second route may supplement this pathway. All membrane-localized enzymes are coloured dark green in the image. First, dihydroxyacetone phosphate (or glycerone phosphate) from glycolysis is used by the cytosolic enzyme glycerol-3-phosphate dehydrogenase [NAD(+)] to synthesize sn-glycerol 3-phosphate. Second, the mitochondrial outer membrane enzyme glycerol-3-phosphate acyltransferase esterifies an acyl-group to the sn-1 position of sn-glycerol 3-phosphate to form 1-acyl-sn-glycerol 3-phosphate (lysophosphatidic acid or LPA). Third, the enzyme 1-acyl-sn-glycerol-3-phosphate acyltransferase converts LPA into phosphatidic acid (PA or 1,2-diacyl-sn-glycerol 3-phosphate) by esterifying an acyl-group to the sn-2 position of the glycerol backbone. PA is then transferred to the inner mitochondrial membrane to continue cardiolipin synthesis. Fourth, magnesium-dependent phosphatidate cytidylyltransferase catalyzes the conversion of PA into CDP-diacylglycerol. Fifth, CDP-diacylglycerol--glycerol-3-phosphate 3-phosphatidyltransferase synthesizes phosphatidylglycerophosphate (PGP). Sixth, phosphatidylglycerophosphatase and protein-tyrosine phosphatase dephosphorylates PGP to form phosphatidylglycerol (PG). Last, cardiolipin synthase catalyzes the synthesis of cardiolipin by transferring a phosphatidyl group from a second CDP-diacylglycerol to PG. It requires a divalent metal cation cofactor.

Reactions among these elements:
1. Dihydroxyacetone phosphate + NADH => Glycerol 3-phosphate + NAD; catalyst: Glycerol-3-phosphate dehydrogenase [NAD(+)], cytoplasmic (GPD1)
2. Octanoyl-CoA + Glycerol 3-phosphate => Coenzyme A + LysoPA(8:0/0:0); catalyst: Glycerol-3-phosphate acyltransferase (GPAM)
3. LysoPA(8:0/0:0) + Lauroyl-CoA => Coenzyme A + PA(8:0/12:0); catalyst: 1-Acyl-sn-glycerol-3-phosphate acyltransferase epsilon

Proteins:
Glycerol-3-phosphate dehydrogenase [NAD(+)], cytoplasmic (GPD1, P21695); 1-Acyl-sn-glycerol-3-phosphate acyltransferase epsilon (AGPAT5, Q9NUQ2); Phosphatidate cytidylyltransferase 2 (CDS2, O95674); CDP-diacylglycerol--glycerol-3-phosphate 3-phosphatidyltransferase, mitochondrial (PGS1, Q32NB8); Phosphatidylglycerophosphatase and protein-tyrosine phosphatase 1 (PTPMT1, Q8WUK0); Cardiolipin synthase (CRLS1, Q9UJA2); Glycerol-3-phosphate acyltransferase

Genes in the diagram:
GPAM

Metabolites:
Coenzyme A; Cytidine monophosphate; Cytidine triphosphate; Dihydroxyacetone phosphate; Glycerol 3-phosphate; Hydrogen Ion; Lauroyl-CoA; LysoPA(8:0/0:0); NAD; NADH; Octanoyl-CoA; PA(8:0/12:0); PG(16:0/16:0); Phosphate; Pyrophosphate; Water

References:
PMID 16678169, PMID 21173190, PMID 22409430, PMID 16460752, PMID 24549054, PMID 7772607, PMID 14702039, PMID 17974005